Cardiolipin Biosynthesis CL(8:0/18:2(9Z,11Z)/19:0/24:0) (SMP0701796)

Organism: Rattus norvegicus
Category: Metabolite Pathway / Metabolic
Propagated by homology from SMP0241841

Summary
Cardiolipin (CL) is an important component of the inner mitochondrial membrane where it constitutes about 20% of the total lipid composition. It is essential for the optimal function of numerous enzymes that are involved in mitochondrial energy metabolism (Wikipedia). Cardiolipin biosynthesis occurs mainly in the mitochondria, but there also exists an alternative synthesis route for CDP-diacylglycerol that takes place in the endoplasmic reticulum. This second route may supplement this pathway. All membrane-localized enzymes are coloured dark green in the image. First, dihydroxyacetone phosphate (or glycerone phosphate) from glycolysis is used by the cytosolic enzyme glycerol-3-phosphate dehydrogenase [NAD(+)] to synthesize sn-glycerol 3-phosphate. Second, the mitochondrial outer membrane enzyme glycerol-3-phosphate acyltransferase esterifies an acyl-group to the sn-1 position of sn-glycerol 3-phosphate to form 1-acyl-sn-glycerol 3-phosphate (lysophosphatidic acid or LPA). Third, the enzyme 1-acyl-sn-glycerol-3-phosphate acyltransferase converts LPA into phosphatidic acid (PA or 1,2-diacyl-sn-glycerol 3-phosphate) by esterifying an acyl-group to the sn-2 position of the glycerol backbone. PA is then transferred to the inner mitochondrial membrane to continue cardiolipin synthesis. Fourth, magnesium-dependent phosphatidate cytidylyltransferase catalyzes the conversion of PA into CDP-diacylglycerol. Fifth, CDP-diacylglycerol--glycerol-3-phosphate 3-phosphatidyltransferase synthesizes phosphatidylglycerophosphate (PGP). Sixth, phosphatidylglycerophosphatase and protein-tyrosine phosphatase dephosphorylates PGP to form phosphatidylglycerol (PG). Last, cardiolipin synthase catalyzes the synthesis of cardiolipin by transferring a phosphatidyl group from a second CDP-diacylglycerol to PG. It requires a divalent metal cation cofactor.

References
PMID 15057822, PMID 22673903, PMID 15489334, PMID 15632090